Leptolyngbya_sp.O-77 (paromita98/RECONSTRUCTION-OF-GENOME-SCALE-METABOLIC-MODEL): cob(II)yrinate a,c-diamide biosynthesis II (late cobalt incorporation)
Organism: an organism or community that the file does not name
5 reactions and 7 genes.

1. S-Adenosyl-L-methionine:uroporphyrin-III C-methyltransferase (rxn02287_c0), EC 2.1.1.107
   2 S-Adenosyl-L-methionine + UroporphyrinogenIII <=> H+ + 2 S-Adenosyl-homocysteine + Precorrin 2  (cytosol)
   Genes: NZ_AP017367_1_1791877_1792602 or NZ_AP017367_1_276221_276928
   KEGG R03194; MetaNetX MNXR105137

2. S-adenosyl-L-methionine:uroporphyrinogen-III C-methyltransferase (rxn05005_c0), EC 2.1.1.107
   S-Adenosyl-L-methionine + UroporphyrinogenIII <=> H+ + S-Adenosyl-homocysteine + Precorrin 1  (cytosol)
   Genes: NZ_AP017367_1_1791877_1792602 or NZ_AP017367_1_276221_276928
   KEGG R07237; MetaNetX MNXR110922

3. S-adenosyl-L-methionine:precorrin-1 C-methyltransferase (rxn05006_c0), EC 2.1.1.107
   S-Adenosyl-L-methionine + Precorrin 1 <=> S-Adenosyl-homocysteine + Precorrin 2  (cytosol)
   Genes: NZ_AP017367_1_1791877_1792602 or NZ_AP017367_1_276221_276928
   KEGG R07238; MetaNetX MNXR110923

4. rxn06887 (rxn06887_c0), EC 6.3.5.9
   2 H2O + 2 ATP + 2 L-Glutamine + Hydrogenobyrinate => 2 Phosphate + 2 H+ + 2 ADP + 2 L-Glutamate + Hydrogenobyrinate diamide  (cytosol)
   Genes: NZ_AP017367_1_1525001_1523628

5. hydrogenobyrinic-acid-a,c-diamide:cobalt cobalt-ligase (ADP-forming) (rxn03542_c0), EC 6.6.1.2
   H2O + ATP + Co2+ + Hydrogenobyrinate diamide <=> Phosphate + 5 H+ + ADP + Cob(II)yrinate diamide  (cytosol)
   Genes: (NZ_AP017367_1_158426_157524 or NZ_AP017367_1_588590_587688) and NZ_AP017367_1_2842507_2846481 and NZ_AP017367_1_901090_901746

Genes: NZ_AP017367_1_1791877_1792602, NZ_AP017367_1_276221_276928, NZ_AP017367_1_158426_157524, NZ_AP017367_1_588590_587688, NZ_AP017367_1_2842507_2846481, NZ_AP017367_1_901090_901746, NZ_AP017367_1_1525001_1523628